Bacteroides (TobyL98/RP2_gutFBA): Purine catabolism
Organism: Phocaeicola vulgatus ATCC 8482
10 reactions and 9 genes.

- H+ + 5-amino-1-(5-phospho-D-ribosyl)imidazole-4-carboxylate → CO2 + 5-amino-1-(5-phospho-D-ribosyl)imidazole in the cytosol. 5aizc decarboxylase, encoded by 435590.12.peg.1519.
- H+ + H2O + Adenosine → Ammonium + Inosine in the cytosol. Adenosine deaminase (EC 3.5.4.4), encoded by 435590.12.peg.3997.
- phosphate + Inosine ⇌ alpha-D-Ribose 1-phosphate + Hypoxanthine in the cytosol. purine-nucleoside phosphorylase (Inosine) (EC 2.4.2.1, 2.4.2.15), encoded by 435590.12.peg.3891 or 435590.12.peg.1725.
- phosphate + Deoxyinosine ⇌ 2-Deoxy-D-ribose 1-phosphate + Hypoxanthine in the cytosol. purine-nucleoside phosphorylase (Deoxyinosine) (EC 2.4.2.1, 2.4.2.4), encoded by 435590.12.peg.3891 or 435590.12.peg.1725.
- phosphate + 2-deoxyadenosine ⇌ Adenine + 2-Deoxy-D-ribose 1-phosphate in the cytosol. purine-nucleoside phosphorylase (Deoxyadenosine) (EC 2.4.2.1), encoded by 435590.12.peg.3891 or 435590.12.peg.1725.
- phosphate + Deoxyguanosine ⇌ 2-Deoxy-D-ribose 1-phosphate + Guanine in the cytosol. purine-nucleoside phosphorylase (Deoxyguanosine) (EC 2.4.2.1, 2.4.2.4), encoded by 435590.12.peg.3891 or 435590.12.peg.1725.
- H+ + H2O + Guanine → Ammonium + Xanthine in the cytosol. guanine deaminase (EC 3.5.4.3), encoded by 435590.12.peg.2060.
- 5-Phospho-alpha-D-ribose 1-diphosphate + Xanthine → Diphosphate + Xanthosine 5'-phosphate in the cytosol. xanthine phosphoribosyltransferase (EC 2.4.2.22, 2.4.2.8), encoded by 435590.12.peg.2697.
- phosphate + Guanosine ⇌ Guanine + alpha-D-Ribose 1-phosphate in the cytosol. purine-nucleoside phosphorylase (Guanosine) (EC 2.4.2.1, 2.4.2.15), encoded by 435590.12.peg.3891 or 435590.12.peg.1725.
- H2O + IMP → phosphate + Inosine in the cytosol. 5'-nucleotidase (IMP) (EC 3.1.3.5, 3.1.3.99), encoded by 435590.12.peg.153 or 435590.12.peg.154 or 435590.12.peg.2901.